Reactions with no subsystem in Escherichia coli UMNK88
Subsystem of AGORA2 Escherichia coli UMNK88, a genome-scale metabolic model of Escherichia coli UMNK88, version 2.01. It holds 36 reactions and 11 genes.

- ADP [cytosol] + 4 H+ [periplasm] + phosphate [cytosol] -> ATP [cytosol] + H2O [cytosol] + 3 H+ [cytosol]. ATP synthase (four protons for one ATP), periplasmatic, no gene assigned.
- 2 H+ [cytosol] + 0.5 O2 [cytosol] + Ubiquinol-8 [cytosol] -> H2O [cytosol] + 2 H+ [periplasm] + Ubiquinone-8 [cytosol]. cytochrome oxidase bd (ubiquinol-8: 2 protons), periplasmatic, no gene assigned.
- Formate [cytosol] + 3 H+ [cytosol] + Ubiquinone-8 [cytosol] -> CO2 [cytosol] + 2 H+ [periplasm] + Ubiquinol-8 [cytosol]. formate dehydrogenase (quinone-8: 2 protons), periplasmatic, no gene assigned.
- Reduced FMN + Isethionic acid + O2 -> FMN + glycolaldehyde + H2O + H+ + Sulfite in the cytosol. FMNH2-dependent monooxygenase (EC 1.14.14.5), encoded by UMNK88_RS05330. MetaNetX MNXR82815.
- Reduced FMN + methanesulfonate + O2 -> formaldehyde + FMN + H2O + H+ + Sulfite in the cytosol. FMNH2-dependent monooxygenase (methanesulfonate) (EC 1.14.14.34, 1.14.14.5, 1.14.14.), encoded by UMNK88_RS05330. MetaNetX MNXR82816.
- ethanesulfonate + Reduced FMN + O2 -> Acetaldehyde + FMN + H2O + H+ + Sulfite in the cytosol. FMNH2-dependent monooxygenase (ethanesulfonate), encoded by UMNK88_RS05330. MetaNetX MNXR82817.
- butanesulfonate + Reduced FMN + O2 -> Butanal + FMN + H2O + H+ + Sulfite in the cytosol. FMNH2-dependent monooxygenase (butanesulfonate) (EC 1.14.14.5), encoded by UMNK88_RS05330. MetaNetX MNXR82818.
- Reduced FMN + hexanesulfonate + O2 -> FMN + H2O + H+ + hexanal + Sulfite in the cytosol. FMN-dependent monooxygenase (hexanesulfonate), encoded by UMNK88_RS05330. MetaNetX MNXR94327.
- Reduced FMN + O2 + sulfoacetate -> FMN + glyoxylate + H2O + H+ + Sulfite in the cytosol. FMNH2-dependent monooxygenase (sulfoacetate), encoded by UMNK88_RS05330. MetaNetX MNXR82820.
- Reduced ferredoxin + NADP+ -> Oxidized ferredoxin + H+ + NADPH in the cytosol. frdo (EC 1.18.1.2), encoded by UMNK88_RS23635.
- Reduced ferredoxin -> Oxidized ferredoxin + Hydrogen in the cytosol. hydrogen:ferredoxin oxidoreductase (EC 1.12.7.2), no gene assigned.
- Hydrogen [cytosol] + 2 H+ [cytosol] + Ubiquinone-8 [cytosol] -> 2 H+ [periplasm] + Ubiquinol-8 [cytosol]. hydrogenase (ubiquinone-8: 2 protons), periplasmatic, no gene assigned.
- Hydrogen [cytosol] + 2 H+ [cytosol] + Menaquinone 8 [cytosol] -> 2 H+ [periplasm] + Menaquinol 8 [cytosol]. Hydrogenase (menaquinone8: 2 protons), periplasmatic, no gene assigned.
- 4 H+ [cytosol] + Menaquinol 8 [cytosol] + 0.5 O2 [cytosol] -> H2O [cytosol] + 4 H+ [periplasm] + Menaquinone 8 [cytosol]. Cytochrome oxidase, proton pump (Menaquinol), periplasmatic, no gene assigned.
- H+ + Menaquinone 8 + NADH -> Menaquinol 8 + NAD+ in the cytosol. NADH dehydrogenase (menaquinone-8 & 0 protons) (EC 1.6.5.3), encoded by UMNK88_RS06775. MetaNetX MNXR83428.
- 2 H+ [cytosol] + Menaquinol 8 [cytosol] + 0.5 O2 [cytosol] -> H2O [cytosol] + 2 H+ [periplasm] + Menaquinone 8 [cytosol]. cytochrome oxidase bd (menaquinol-8: 2 protons), periplasmatic, no gene assigned.
- 0.0079397 10-Formyltetrahydrofolate + 0.0079397 2-Demethylmenaquinone 8 + 0.0079397 5-Methyltetrahydrofolate + 0.0079397 acyl carrier protein + 0.0018061 Peptidoglycan polymer (n subunits) + 0.0079397 Adenosylcobalamin + 0.26756 L-alanine + 0.0079397 S-Adenosyl-L-methionine + 0.1934 L-arginine + 0.14833 L-asparagine + 0.14833 L-aspartate + 41.2914 ATP + 0.0079397 calcium(2+) + 0.0079397 Chloride + 0.0085871 cardiolipin (tetraoctadecanoyl, n-C18:0) + 0.0085871 cardiolipin (14-methyl-hexadecanoyl, anteiso-C17) + 0.0085871 cardiolipin (15-methyl-hexadecanoyl, iso-C17) + 0.0079397 CoA + 0.0079397 Co2+ + 0.025039 core oligosaccharide lipid A + 0.026124 CTP + 0.0079397 Cu2+ + 0.056954 L-cysteine + 0.013222 dATP + 0.013652 dCTP + 0.013652 dGTP + DNA replication + 0.02504 dTDP-L-rhamnose + 0.013222 dTTP + 0.0079397 FAD + 0.0079397 Fe2+ + 0.0079397 Fe3+ + 0.261 L-glutamine + 0.261 L-glutamate + 0.40933 Glycine + 0.0079397 Reduced glutathione + 0.042403 GTP + 41.257 H+ + 0.081948 L-histidine + 0.27043 L-isoleucine + 0.0079397 potassium + 0.02504 KDO(2)-lipid IV(A) with laurate + 0.34746 L-leucine + 0.3237 L-lysine + 0.1135 L-methionine + 0.0079397 magnesium + 0.0079397 Mn2+ + 0.0079397 Menaquinone 8 + 0.0079397 NAD+ + 0.0079397 NADP+ + 0.0085871 phosphatidylethanolamine (dioctadecanoyl, n-C18:0) + 0.0085871 Phosphatidylethanolamine (14-methyl-hexadecanoyl, anteiso-C17) + 0.0085871 Phosphatidylethanolamine (15-methyl-hexadecanoyl, iso-C17) + 0.0085871 Phosphatidylglycerol (dioctadecanoyl, n-C18:0) + 0.0085871 Phosphatidylglycerol (14-methyl-hexadecanoyl, anteiso-C17) + 0.0085871 Phosphatidylglycerol (15-methyl-hexadecanoyl, iso-C17) + 0.17619 L-phenylalanine + 0.0079397 Protoheme + 0.16103 L-proline + Protein biosynthesis + 0.0079397 Putrescine + 0.0079397 Pyridoxal 5-phosphate + 0.0079397 Ubiquinone-8 + 0.0079397 Riboflavin + RNA transcription + 0.21675 L-serine + 0.0079397 Siroheme + 0.0079397 sulfate + 0.0079397 Spermidine + 0.0079397 5,6,7,8-Tetrahydrofolate + 0.0079397 Thiamine diphosphate + 0.18684 L-threonine + 0.054496 L-tryptophan + 0.11104 L-tyrosine + 0.0018061 Undecaprenyl diphosphate + 0.028225 UTP + 0.30772 L-valine + 0.0079397 Zinc -> 0.0072242 Peptidoglycan polymer (n-1 subunits) + 41.257 ADP + 0.0079397 apoprotein + Produced biomass + 0.0079397 Cobinamide + 0.0079397 5,6-Dimethylbenzimidazole + 45.354 H2O + 41.2491 phosphate + 0.18489 Diphosphate in the cytosol. bio1, no gene assigned.
- Dimethyl sulfoxide + Menaquinol 8 -> Dimethyl sulfide + H2O + Menaquinone 8 in the cytosol. Dimethyl sulfoxide reductase (Menaquinol 8) (EC 1.8.5.3), encoded by UMNK88_RS05130 and UMNK88_RS05120 and UMNK88_RS05125. MetaNetX MNXR26703.
- Dimethyl sulfoxide [periplasm] + Menaquinol 8 [cytosol] -> Dimethyl sulfide [periplasm] + H2O [periplasm] + Menaquinone 8 [cytosol]. Dimethyl sulfoxide reductase (Menaquinol), periplasmatic, no gene assigned.
- 2 H+ [periplasm] + 3 Menaquinol 8 [cytosol] + Nitrite [periplasm] -> 2 H2O [periplasm] + 3 Menaquinone 8 [cytosol] + Ammonium [periplasm]. Ammonia-forming cytochrome c nitrite reductase, periplasmic (Menaquinol), periplasmatic, no gene assigned.
- 2 H+ [cytosol] + Menaquinol 8 [cytosol] + Nitrate [cytosol] -> H2O [cytosol] + 2 H+ [periplasm] + Menaquinone 8 [cytosol] + Nitrite [cytosol]. Nitrate reductase (Menaquinol-8), periplasmatic, no gene assigned.
- 6 Ferricytochrome c + 2 H2O + Ammonium <-> 6 Ferrocytochrome C + 8 H+ + Nitrite in the cytosol. Cytochrome c nitrite reductase (EC 1.7.2.2), encoded by UMNK88_RS24450. MetaNetX MNXR93873.
- Menaquinol 8 [cytosol] + Nitrate [periplasm] -> H2O [periplasm] + Menaquinone 8 [cytosol] + Nitrite [periplasm]. Respiratory nitrate reductase, periplasmic (Menaquinol), periplasmatic, no gene assigned.
- 2 H+ [periplasm] + Nitrite [periplasm] + 3 Ubiquinol-8 [cytosol] -> 2 H2O [periplasm] + Ammonium [periplasm] + 3 Ubiquinone-8 [cytosol]. Ammonia-forming cytochrome c nitrite reductase, periplasmic (Ubiquinol), periplasmatic, no gene assigned.
- H+ + Menaquinol 8 + Trimethylamine N-oxide -> H2O + Menaquinone 8 + trimethylamine in the cytosol. Trimethylamine N-oxide reductase (menaquinol 8) (EC 1.6.6.9), encoded by UMNK88_RS05125 and UMNK88_RS05130 and UMNK88_RS05120. MetaNetX MNXR26708.
- H+ [periplasm] + Menaquinol 8 [cytosol] + Trimethylamine N-oxide [periplasm] -> H2O [periplasm] + Menaquinone 8 [cytosol] + trimethylamine [periplasm]. Trimethylamine N-oxide reductase menaquinol 8 (extracellular) irreversible, periplasmatic, no gene assigned.
- 2-Demethylmenaquinol 8 [cytosol] + H+ [periplasm] + Trimethylamine N-oxide [periplasm] <-> 2-Demethylmenaquinone 8 [cytosol] + H2O [periplasm] + trimethylamine [periplasm]. Trimethylamine N-oxide reductase demethylmenaquinol 8 (extracellular), periplasmatic, no gene assigned.
- 2-Demethylmenaquinone 8 + Hydrogen -> 2-Demethylmenaquinol 8 in the cytosol. Hydrogenase (Demethylmenaquinone-8: 2 protons) (EC 1.12.99.6), encoded by (UMNK88_RS18670 or UMNK88_RS05525) and (UMNK88_RS05530 or UMNK88_RS18655). MetaNetX MNXR69268.
- 2-Demethylmenaquinol 8 + Dimethyl sulfoxide -> 2-Demethylmenaquinone 8 + Dimethyl sulfide + H2O in the cytosol. Dimethyl sulfoxide reductase (Demethylmenaquinol 8) (EC 1.8.5.3), encoded by UMNK88_RS05125 and UMNK88_RS05120 and UMNK88_RS05130. MetaNetX MNXR26772.
- 2-Demethylmenaquinone 8 + H+ + NADH -> 2-Demethylmenaquinol 8 + NAD+ in the cytosol. NADH dehydrogenase (demethylmenaquinone-8 & 0 protons) (EC 1.6.5.3), encoded by UMNK88_RS06775. MetaNetX MNXR26765.
- 2-Demethylmenaquinol 8 [cytosol] + Dimethyl sulfoxide [periplasm] -> 2-Demethylmenaquinone 8 [cytosol] + Dimethyl sulfide [periplasm] + H2O [periplasm]. Dimethyl sulfoxide reductase (2-demethylmenaquinone), periplasmatic, no gene assigned.
- 2-Demethylmenaquinol 8 + H+ + Trimethylamine N-oxide -> 2-Demethylmenaquinone 8 + H2O + trimethylamine in the cytosol. Trimethylamine N-oxide reductase (demethylmenaquinol 8) (EC 1.6.6.9), encoded by UMNK88_RS05125 and UMNK88_RS05120 and UMNK88_RS05130. MetaNetX MNXR26771.
- H+ + NADH + Ubiquinone-8 -> NAD+ + Ubiquinol-8 in the cytosol. NADH dehydrogenase (ubiquinone-8 ) (EC 1.6.5.3), encoded by UMNK88_RS06775. MetaNetX MNXR83430.
- 4.5 H+ [cytosol] + NADH [cytosol] + Ubiquinone-8 [cytosol] -> 3.5 H+ [periplasm] + NAD+ [cytosol] + Ubiquinol-8 [cytosol]. NADH dehydrogenase (ubiquinone-8 & 3.5 protons), periplasmatic, no gene assigned.
- 2 H+ [cytosol] + Nitrate [cytosol] + Ubiquinol-8 [cytosol] -> H2O [cytosol] + 2 H+ [periplasm] + Nitrite [cytosol] + Ubiquinone-8 [cytosol]. Nitrate reductase (Ubiquinol-8), periplasmatic, no gene assigned.
- Nitrate [periplasm] + Ubiquinol-8 [cytosol] -> H2O [periplasm] + Nitrite [periplasm] + Ubiquinone-8 [cytosol]. Respiratory nitrate reductase, periplasmic (Ubiquinol), periplasmatic, no gene assigned.